Cardiolipin Biosynthesis CL(18:1(9Z)/20:3(11Z,14Z,17Z)/22:6(4Z,7Z,10Z,13Z,16Z,19Z)/18:4(6Z,9Z,12Z,15Z)) (SMP0654369)

Organism: Rattus norvegicus
Category: Metabolite Pathway / Metabolic

Description:
Cardiolipin (CL) is an important component of the inner mitochondrial membrane where it constitutes about 20% of the total lipid composition. It is essential for the optimal function of numerous enzymes that are involved in mitochondrial energy metabolism (Wikipedia). Cardiolipin biosynthesis occurs mainly in the mitochondria, but there also exists an alternative synthesis route for CDP-diacylglycerol that takes place in the endoplasmic reticulum. This second route may supplement this pathway. All membrane-localized enzymes are coloured dark green in the image. First, dihydroxyacetone phosphate (or glycerone phosphate) from glycolysis is used by the cytosolic enzyme glycerol-3-phosphate dehydrogenase [NAD(+)] to synthesize sn-glycerol 3-phosphate. Second, the mitochondrial outer membrane enzyme glycerol-3-phosphate acyltransferase esterifies an acyl-group to the sn-1 position of sn-glycerol 3-phosphate to form 1-acyl-sn-glycerol 3-phosphate (lysophosphatidic acid or LPA). Third, the enzyme 1-acyl-sn-glycerol-3-phosphate acyltransferase converts LPA into phosphatidic acid (PA or 1,2-diacyl-sn-glycerol 3-phosphate) by esterifying an acyl-group to the sn-2 position of the glycerol backbone. PA is then transferred to the inner mitochondrial membrane to continue cardiolipin synthesis. Fourth, magnesium-dependent phosphatidate cytidylyltransferase catalyzes the conversion of PA into CDP-diacylglycerol. Fifth, CDP-diacylglycerol--glycerol-3-phosphate 3-phosphatidyltransferase synthesizes phosphatidylglycerophosphate (PGP). Sixth, phosphatidylglycerophosphatase and protein-tyrosine phosphatase dephosphorylates PGP to form phosphatidylglycerol (PG). Last, cardiolipin synthase catalyzes the synthesis of cardiolipin by transferring a phosphatidyl group from a second CDP-diacylglycerol to PG. It requires a divalent metal cation cofactor.

References:
PMID 15057822, PMID 22673903, PMID 15489334, PMID 15632090